Propanoate metabolism in Staphylococcus aureus M1076
Subsystem of AGORA2 Staphylococcus aureus M1076, a genome-scale metabolic model of Staphylococcus aureus M1076, version 2.01. It holds 5 reactions and 8 genes.

reaction | equation | compartment | EC | gene rule | PMID
AACOAT: Acetoacetyl Coenzyme A:Acetate Coa-Transferase | Acetoacetate + ATP + Coenzyme A => Acetoacetyl-CoA + AMP + Diphosphate | cytosol | 6.2.1.16 | (U5I_RS16530 or U5I_RS04650 or U5I_RS16260 or U5I_RS04655) and unknown gene | -
OBTFL: 2-Oxobutanoate formate lyase | 2-Oxobutanoate + Coenzyme A => Formate + Propanoyl-CoA | cytosol | 2.3.1.54 | U5I_RS16490 | -
PTA2: Phosphate acetyltransferase | hydrogenphosphate + Propanoyl-CoA => Coenzyme A + Propanoyl phosphate | cytosol | 2.3.1.8 | U5I_RS04720 | -
PPAKr: Propionate kinase | ADP + Propanoyl phosphate <=> ATP + Propionate | cytosol | 2.7.2.1 | U5I_RS10410 | -
ACCOAL: Acetate Coenzyme A Ligase (ADP-Forming) | ATP + Coenzyme A + Propionate => ADP + hydrogenphosphate + Propanoyl-CoA | cytosol | 6.2.1.13 | unknown gene and U5I_RS10520 | -

Genes: U5I_RS16530, U5I_RS04650, U5I_RS16260, U5I_RS04655, U5I_RS10520, U5I_RS16490, U5I_RS10410, U5I_RS04720